One subsystem of AGORA2 Veillonella parvula ATCC 17745, a genome-scale metabolic model of Veillonella parvula ATCC 17745, version 2.01: 33 reactions and 35 genes.

reaction | equation | compartment | EC | gene rule | PMID
1-Pyrroline-4-hydroxy-2-carboxylate aminohydrolase (decyclizing) | 1-Pyrroline-4-hydroxy-2-carboxylate + H2O + H+ ⇌ 2,5-Dioxopentanoate + Ammonium | cytosol | 3.5.4.22 | HMPREF1035_RS07810 | -
5-Aminopentanoate:lipoate oxidoreductase (cyclizing) | 5-Aminopentanoate + Lipoate ⇌ dihydrolipoate + H+ + D-proline | cytosol | 1.4.1.12, 1.21.4.1 | WP_004693807.1 | -
5-deoxyadenosine nuclosidase | 5-Deoxyadenosine + H2O → 5-deoxyribose + Adenine | cytosol | - | - | -
acetylornithine transaminase | N(2)-acetyl-L-ornithine + 2-Oxoglutarate ⇌ 2-acetamido-5-oxopentanoate + L-glutamate | cytosol | 2.6.1.11 | 686660.3.1837_7.peg | -
2,5-Diaminopentanoate:2-oxoglutarate aminotransferase | 2-Oxoglutarate + Ornithine ⇌ 5-amino-2-oxopentanoic acid + L-glutamate | cytosol | - | WP_004693803.1 | -
glutamate 5-kinase | ATP + L-glutamate → ADP + L-Glutamate 5-phosphate | cytosol | 2.7.2.11 | 686660.3.182.peg | -
Glutamate-5-semialdehyde dehydrogenase, reversible | L-Glutamate 5-phosphate + H+ + NADPH ⇌ L-Glutamate 5-semialdehyde + NADP+ + phosphate | cytosol | 1.2.1.41 | 686660.3.183.peg | -
ornithine transacetylase | N(2)-acetyl-L-ornithine + L-glutamate ⇌ N-acetyl-L-glutamate(2-) + Ornithine | cytosol | 2.3.1.35 | 686660.3.1804_17.peg | -
acetylglutamate kinase | N-acetyl-L-glutamate(2-) + ATP → N-acetyl-L-gamma-glutamyl phosphate(3-) + ADP | cytosol | 2.7.2.8 | (WP_004696608.1 or HMPREF1035_RS09635) or (WP_004696608.1 or HMPREF1035_RS09635) | -
L-Arginine:glycine amidinotransferase | 4-Aminobutanoate + L-arginine ⇌ 4-Guanidinobutanoate + Ornithine | cytosol | - | HMPREF1035_RS06760 | -
Adenosylmethionine Decarboxylase | S-Adenosyl-L-methionine + H+ → S-Adenosylmethioninamine + CO2 | cytosol | 4.1.1.50 | HMPREF1035_RS01900 | -
allophanate hydrolase | Allophanate + H2O + 3 H+ → 2 CO2 + 2 Ammonium | cytosol | 3.5.1.54 | WP_004695621.1 or (HMPREF1035_RS07185 and HMPREF1035_RS07180) | -
amidase | H2O + 2-Phenylacetamide → Ammonium + phenylacetate | cytosol | 3.5.1.4 | HMPREF1035_RS02140 | -
amidase | Acetamide + H2O → Acetate + Ammonium | cytosol | 3.5.1.4 | HMPREF1035_RS02140 | -
amidase | Acrylamide + H2O → acrylate + Ammonium | cytosol | 3.5.1.4 | HMPREF1035_RS02140 | -
arginine decarboxylase | L-arginine + H+ → agmatinium(2+) + CO2 | cytosol | 4.1.1.19 | HMPREF1035_RS01135 | -
L-Arginine:oxygen 2-oxidoreductase (decarboxylating) | L-arginine + O2 ⇌ 4-Guanidinobutanamide + CO2 + H2O | cytosol | - | WP_004693259.1 | -
amidase | 4-Guanidinobutanamide + H2O → 4-Guanidinobutanoate + Ammonium | cytosol | 3.5.1.4 | HMPREF1035_RS02140 | -
Carbamate kinase | ATP + CO2 + Ammonium → ADP + Carbamoyl phosphate + 2 H+ | cytosol | - | HMPREF1035_RS09455 or arcC [WP_004696535.1] | -
N-acetylornithine carbamoyltransferase | N(2)-acetyl-L-ornithine + Carbamoyl phosphate → N-Acetyl-L-citrulline + phosphate | cytosol | 2.1.3.9 | WP_004693163.1 or WP_004693160.1 | -
Creatinine iminohydrolase | creatinine + H2O + H+ ⇌ N-Methylhydantoin + Ammonium | cytosol | - | HMPREF1035_RS07800 | -
L-Erythro-4-Hydroxyglutamate:2-Oxoglutarate Aminotransferase | 2-Oxoglutarate + erythro-4-hydroxy-L-glutamate(1-) → 4-hydroxy-2-oxoglutarate(2-) + L-glutamate | cytosol | 2.6.1.1 | HMPREF1035_RS04420 or HMPREF1035_RS08595 or HMPREF1035_RS03745 | -
gamma-glutamyl-gamma aminobutyric acid dehydrogenase | gamma-glutamyl-gamma-butyraldehyde + H2O + NADP+ ⇌ gamma-glutamyl-gamma aminobutyric acid + 2 H+ + NADPH | cytosol | 1.2.1.- | HMPREF1035_RS07700 or WP_004695831.1 | -
gamma-glutamyl-gamma-aminobutyric acid hydrolase | gamma-glutamyl-gamma aminobutyric acid + H2O → 4-Aminobutanoate + L-glutamate | cytosol | 3.5.1.94 | WP_004693591.1 | -
Gamma-glutamyl-gamma aminobutyric acid dehydrogenase, NAD | gamma-glutamyl-gamma-butyraldehyde + H2O + NAD+ ⇌ gamma-glutamyl-gamma aminobutyric acid + 2 H+ + NADH | cytosol | 1.2.1.- | HMPREF1035_RS07700 or WP_004695831.1 | -
S-Adenosyl-L-methionine:[myelin-basic-protein]-arginine N-omega methyltransferase | S-Adenosyl-L-methionine + [Myeline basic protein] L-arginine ⇌ S-Adenosyl-L-homocysteine + H+ + [Myeline basic protein] N(omega)-methyl-L-arginine | cytosol | - | WP_004692954.1 | -
methylthioadenosine nucleosidase | 5-Methylthioadenosine + H2O → 5-Methylthio-D-ribose + Adenine | cytosol | 3.2.2.16 | - | -
5-Methylthioadenosine Phosphorylase | 5-Methylthioadenosine + phosphate → 5-Methylthio-5-deoxy-D-ribose 1-phosphate + Adenine | cytosol | 2.4.2.28 | HMPREF1035_RS07785 | -
5-Methylthioribose-1-Phosphate Isomerase | 5-Methylthio-5-deoxy-D-ribose 1-phosphate ⇌ 5-Methylthio-5-deoxy-D-ribulose 1-phosphate | cytosol | 5.3.1.23 | HMPREF1035_RS07780 | -
L-ProlineNADP+ 5-oxidoreductase | NADP+ + L-proline ⇌ 1-Pyrroline-5-carboxylate + 2 H+ + NADPH | cytosol | 1.5.1.2 | HMPREF1035_RS06265 or proC [WP_004695227.1] | -
L-ProlineNAD+ 5-Oxidoreductase | NAD+ + L-proline → 1-Pyrroline-5-carboxylate + 2 H+ + NADH | cytosol | 1.5.1.2, 1.5.99.8 | proC [WP_004695227.1] or HMPREF1035_RS06265 | -
Spermidine:putrescine 4-aminobutyltransferase | Putrescine + Spermidine ⇌ trimethylenediaminium + Homospermidine | cytosol | - | HMPREF1035_RS02760 or WP_004693925.1 | -
Putrescine:putrescine 4-aminobutyltransferase (ammonia-forming) | 2 Putrescine ⇌ Homospermidine + Ammonium | cytosol | - | HMPREF1035_RS02760 | -

Subsystem: Arginine and proline metabolism